One subsystem of 997879.7 (emmamglass/PATHGENN), a genome-scale metabolic model of Bacteroides fragilis CL03T12C07: 14 reactions and 17 genes.
The model file names no subsystems; reactions are grouped by the subsystem or pathway that their identifiers have in BiGG, VMH, KEGG or MetaCyc, so a group may be only a fragment of its pathway.
The model names genes by KEGG entries, such as cch:Cag_0210. These are probably homologs, not this organism's own genes.

- UDP-2,3-bis(3-hydroxytetradecanoyl)glucosamine + H2O => Lipid X + 2 H+ + UMP in the cytosol. Udp-2,3-Diacylglucosamine Pyrophosphatase (EC 3.6.1.54), encoded by cch:Cag_0210 or bfr:BF0482.
- UDP-2,3-bis(3-hydroxytetradecanoyl)glucosamine + Lipid X <=> Lipid A disaccharide + UDP in the cytosol. Udp-2,3-Bis(3-Hydroxytetradecanoyl)Glucosamine:2,3-Bis-(3-Hydroxytetradecanoyl)-Alpha-D-Glucosaminyl-1-Phosphate 2,3-Bis(3-Hydroxytetradecanoyl)-Glucosaminyltransferase (EC 2.4.1.182), encoded by bacc:BRDCF_p905 or bfr:BF0771.
- ATP + Lipid A disaccharide <=> ADP + H+ + Lipid IV(A) in the cytosol. Lipid-A 4'-Kinase (EC 2.7.1.130), encoded by bfr:BF3452.
- Lipid IV(A) + CMP-KDO <=> KDO-lipid IV(A) + CMP + H+ in the cytosol. Cmp-3-Deoxy-D-Manno-Oct-2-Ulosonate:Lipid Iva 3-Deoxy-D-Manno-Oct-2-Ulosonate Transferase (EC 2.4.99.12), encoded by bfg:BF638R_4066.
- KDO-lipid IV(A) + ATP <=> 4-O-Phospho-alpha-Kdo-(2->6)-lipid IVA + ADP + H+ in the cytosol. Atp:(Kdo)-Lipid Iva 3-Deoxy-Alpha-D-Manno-Oct-2-Ulopyranose 4-Phosphotransferase (EC 2.7.1.166), encoded by pca:Pcar_1269.
- CMP-KDO + KDO-lipid IV(A) <=> kdo2-lipid iva + CMP + H+ in the cytosol. Cmp-3-Deoxy-D-Manno-Oct-2-Ulosonate:(Kdo)-Lipid Iva 3-Deoxy-D-Manno-Oct-2-Ulosonate Transferase (EC 2.4.99.13), encoded by bfg:BF638R_4066.
- kdo2-lipid iva + Dodecanoyl-ACP <=> Lauroyl-KDO2-lipid IV(A) + ACP in the cytosol. LAUROYLACYLTRAN-RXN (EC 2.3.1.-, 2.3.1.241), encoded by bfr:BF3855.
- kdo2-lipid a + ACP <=> Lauroyl-KDO2-lipid IV(A) + Myristoyl-ACP in the cytosol. Endotoxin Synthesis (myristoyl transferase) (EC 2.3.1.-), encoded by btrh:F543_17070.
- HMA + UDP-N-acetylglucosamine + H+ <=> UDP-3-O-(beta-hydroxymyristoyl)-N-acetylglucosamine + ACP in the cytosol. (R)-3-Hydroxytetradecanoly-[Acyl-Carrier-Protein]:Udp-N-Acetyl-Glucosamine 3-O-(3-Hydroxytetradecanoyl)Transferase (EC 2.3.1.129), encoded by bfr:BF0188 or bfr:BF0905.
- H2O + UDP-3-O-(beta-hydroxymyristoyl)-N-acetylglucosamine <=> UDP-3-O-(beta-hydroxymyristoyl)-D-glucosamine + Acetate in the cytosol. LpxC deacetylase (EC 3.5.1.108), encoded by bfr:BF0906.
- UDP-2,3-bis(3-hydroxytetradecanoyl)glucosamine + ACP <=> UDP-3-O-(beta-hydroxymyristoyl)-D-glucosamine + HMA in the cytosol. (3R)-3-Hydroxymyristoyl-[Acyl-Carrier Protein]:Udp-3-O-[(3R)-3-Hydroxymyristoyl]-Alpha-D-Glucosamine N-Acetyltransferase (EC 2.3.1.191), encoded by bfr:BF0907.
- H2O + Phosphoenolpyruvate + D-Arabinose5-phosphate => 3-Deoxy-D-manno-octulosonate8-phosphate + Phosphate in the cytosol. 2-Dehydro-3-deoxy-D-octonate-8-phosphate (EC 2.5.1.55, 4.1.2.16), encoded by bfr:BF1019.
- H2O + 3-Deoxy-D-manno-octulosonate8-phosphate => Phosphate + KDO in the cytosol. 3-Deoxy-Manno-Octulosonate-8-Phosphatase (EC 3.1.3.45), encoded by bfr:BF3282.
- KDO + CTP => CMP-KDO + PPi + H+ in the cytosol. CTP:3-deoxy-D-manno-octulosonate cytidylyltransferase (EC 2.7.7.38), encoded by lyj:FKV23_08795 or bfr:BF2223.

Genes: bfr:BF0188, bfr:BF0905, cch:Cag_0210, bfr:BF0482, bacc:BRDCF_p905, bfr:BF0771, pca:Pcar_1269, lyj:FKV23_08795, bfr:BF2223, bfg:BF638R_4066, bfr:BF3855, btrh:F543_17070, bfr:BF0906, bfr:BF3452, bfr:BF0907, bfr:BF1019, bfr:BF3282

Subsystem: Lipopolysaccharide biosynthesis